One subsystem of Lactobacillus brevis strain SRCM101106 (Tjmoutinho/Lactobacillus), a genome-scale metabolic model of Levilactobacillus brevis: 6 reactions and 1 gene.
The model file names no subsystems; reactions are grouped by the subsystem or pathway that their identifiers have in BiGG, VMH, KEGG or MetaCyc, so a group may be only a fragment of its pathway.

reaction | equation | compartment | EC | gene rule | PMID
hydroxycinnamoyl-CoA:anthocyanidin 3,5-diglucoside 5-O-glucoside-6'''-O-hydroxycinnamoyltransferase | 4-Coumaroyl-CoA + Pelargonin <-> CoA + Pelargonidin 3-O-beta-D-glucoside 5-O-(6-coumaroyl-beta-D-glucoside) | cytosol | 2.3.1.153 | 1580_._127_._peg_._410 | -
hydroxycinnamoyl-CoA:anthocyanidin 3,5-diglucoside 5-O-glucoside-6'''-O-hydroxycinnamoyltransferase | Caffeoyl-CoA + Cyanin <-> CoA + Cyanidin 3-glucoside 5-caffeoylglucoside | cytosol | 2.3.1.153 | 1580_._127_._peg_._410 | -
hydroxycinnamoyl-CoA:anthocyanidin 3,5-diglucoside 5-O-glucoside-6'''-O-hydroxycinnamoyltransferase | Caffeoyl-CoA + Delphin <-> CoA + Delphinidin 3-glucoside 5-caffoyl-glucoside | cytosol | 2.3.1.153 | 1580_._127_._peg_._410 | -
hydroxycinnamoyl-CoA:anthocyanidin 3,5-diglucoside 5-O-glucoside-6'''-O-hydroxycinnamoyltransferase | 4-Coumaroyl-CoA + Delphin <-> CoA + Delphinidin 3-O-beta-D-glucoside 5-O-(6-coumaroyl-beta-D-glucoside) | cytosol | 2.3.1.153 | 1580_._127_._peg_._410 | -
hydroxycinnamoyl-CoA:anthocyanidin 3,5-diglucoside 5-O-glucoside-6'''-O-hydroxycinnamoyltransferase | Caffeoyl-CoA + Pelargonin <-> CoA + Pelargonidin 3-glucoside 5-caffeoylglucoside | cytosol | 2.3.1.153 | 1580_._127_._peg_._410 | -
hydroxycinnamoyl-CoA:anthocyanidin 3,5-diglucoside 5-O-glucoside-6'''-O-hydroxycinnamoyltransferase | 4-Coumaroyl-CoA + Cyanin <-> CoA + Cyanidin 3-O-beta-D-glucoside 5-O-(6-coumaroyl-beta-D-glucoside) | cytosol | 2.3.1.153 | 1580_._127_._peg_._410 | -

Subsystem: Anthocyanin biosynthesis